Lipopolysaccharide Biosynthesis / Recycling in Pseudonocardia benzenivorans CB1190
Subsystem of KBase model GCF_000196675.1, a genome-scale metabolic model of Pseudonocardia benzenivorans CB1190. It holds 10 reactions.
The model file names no subsystems; reactions are grouped by the subsystem or pathway that their identifiers have in BiGG, VMH, KEGG or MetaCyc, so a group may be only a fragment of its pathway.

- ATP + heptosyl-heptosyl-kdo2-lipidA => ADP + 4 H+ + phospho-heptosyl-heptosyl-kdo2-lipidA in the cytosol. LPS heptose kinase I (LPS core synthesis), no gene assigned.
- ADP-L-glycero-D-manno-heptose + phospho-heptosyl-heptosyl-kdo2-lipidA => ADP + heptosyl-phospho-heptosyl-heptosyl-kdo2-lipidA in the cytosol. heptosyltransferase III (LPS core synthesis), no gene assigned.
- ATP + heptosyl-phospho-heptosyl-heptosyl-kdo2-lipidA => ADP + H+ + phospho-heptosyl-phospho-heptosyl-heptosyl-kdo2-lipidA in the cytosol. LPS heptose kinase II (LPS core synthesis), no gene assigned.
- CMP-KDO + phospho-heptosyl-phospho-heptosyl-heptosyl-kdo2-lipidA => CMP + H+ + kdo-phospho-heptosyl-phospho-heptosyl-heptosyl-kdo2-lipidA in the cytosol. 3-deoxy-D-manno-octulosonic acid transferase III (LPS core biosynthesis), no gene assigned.
- 4 H+ + dTDP-rhamnose + kdo-phospho-heptosyl-phospho-heptosyl-heptosyl-kdo2-lipidA => dTDP + inner core oligosaccharide lipid A in the cytosol. rhamnosyltransferase I (LPS core biosynthesis), no gene assigned.
- UDP-glucose + inner core oligosaccharide lipid A => UDP + 4 H+ + glucosyl-inner core oligosaccharide lipid A in the cytosol. glucosyltransferase I (LPS core synthesis), no gene assigned.
- UDP-glucose + glucosyl-inner core oligosaccharide lipid A => UDP + galactosyl-glucosyl-inner core oligosaccharide lipid A in the cytosol. galactosyltransferase I (LPS core synthesis), no gene assigned.
- UDP-glucose + galactosyl-glucosyl-inner core oligosaccharide lipid A => UDP + glucosyl-galactosyl-glucosyl-inner core oligosaccharide lipid A in the cytosol. glucosyltransferase II (LPS core synthesis), no gene assigned.
- UDP-glucose + glucosyl-galactosyl-glucosyl-inner core oligosaccharide lipid A => UDP + glucosyl-glucosyl-galactosyl-glucosyl-inner core oligosaccharide lipid A in the cytosol. glucosyltransferase III (LPS core synthesis), no gene assigned.
- ADP-L-glycero-D-manno-heptose + glucosyl-glucosyl-galactosyl-glucosyl-inner core oligosaccharide lipid A => ADP + core oligosaccharide lipid A in the cytosol. heptosyltransferase IV (LPS core synthesis), no gene assigned.